One subsystem of The Consensus Genome-Scale Metabolic Model of Yeast (hongzhonglu/digital_cell_course), a genome-scale metabolic model of Saccharomyces cerevisiae S288C: 73 reactions and 5 genes.

- H2O + mannosylinositol phosphorylceramide A (C24) → ceramide-1 (C24) + mannose-1D-myo-inositol 1-phosphate in the endoplasmic reticulum. IPS phospholipase C (EC 3.1.4.-), encoded by ISC1. PMID 11006294, 18296751.
- ceramide-1 (C24) + H+ + NADPH + oxygen → ceramide-2' (C24) + H2O + NADP(+) in the endoplasmic reticulum. ceramide-1 hydroxylase (24C) (EC 1.-.-.-), encoded by SCS7. PMID 18296751, 9368039. MetaNetX MNXR126668.
- lignoceric acid + sphinganine ⇌ ceramide-1 (C24) + H2O in the endoplasmic reticulum. dihydroceramidase (EC 3.5.1.-), encoded by YDC1. PMID 10900202, 18296751. MetaNetX MNXR126695. model.S(611,297) curated (PR #222)
- H2O + mannosylinositol phosphorylceramide A (C26) → ceramide-1 (C26) + mannose-1D-myo-inositol 1-phosphate in the endoplasmic reticulum. IPS phospholipase C (EC 3.1.4.-), encoded by ISC1. PMID 11006294, 18296751.
- ceramide-1 (C26) + H+ + NADPH + oxygen → ceramide-2' (C26) + H2O + NADP(+) in the endoplasmic reticulum. ceramide-1 hydroxylase (26C) (EC 1.-.-.-), encoded by SCS7. PMID 18296751, 9368039. MetaNetX MNXR126662.
- cerotic acid + sphinganine ⇌ ceramide-1 (C26) + H2O in the endoplasmic reticulum. dihydroceramidase (EC 3.5.1.-), encoded by YDC1. PMID 10900202, 18296751. model.S(611,298) curated (PR #222)
- H2O + mannosylinositol phosphorylceramide B' (C24) → ceramide-2' (C24) + mannose-1D-myo-inositol 1-phosphate in the endoplasmic reticulum. IPS phospholipase C (EC 3.1.4.-), encoded by ISC1. PMID 11006294, 18296751.
- H2O + mannosylinositol phosphorylceramide B' (C26) → ceramide-2' (C26) + mannose-1D-myo-inositol 1-phosphate in the endoplasmic reticulum. IPS phospholipase C (EC 3.1.4.-), encoded by ISC1. PMID 11006294, 18296751.
- H2O + mannosylinositol phosphorylceramide B (C24) → ceramide-2 (C24) + mannose-1D-myo-inositol 1-phosphate in the endoplasmic reticulum. IPS phospholipase C (EC 3.1.4.-), encoded by ISC1. PMID 11006294, 18296751.
- ceramide-2 (C24) + H+ + NADPH + oxygen → ceramide-3 (C24) + H2O + NADP(+) in the endoplasmic reticulum. ceramide-3 synthase (24C) (EC 1.-.-.-), encoded by SCS7. PMID 18296751, 9368039. MetaNetX MNXR126670.
- ceramide-3 (C24) + H+ + NADPH + oxygen → ceramide-4 (C24) + H2O + NADP(+) in the endoplasmic reticulum. ceramide-4 synthase (24C) (EC 1.-.-.-), encoded by SCS7. PMID 18296751, 9368039. MetaNetX MNXR126672.
- ceramide-2 (C24) + H2O → lignoceric acid + phytosphingosine in the endoplasmic reticulum. dihydroceramidase (EC 3.5.1.-), encoded by YDC1. PMID 10900202, 18296751. MetaNetX MNXR126696. model.S(611,299) curated (PR #222)
- lignoceric acid + phytosphingosine → ceramide-2 (C24) + H2O in the endoplasmic reticulum. phytoceramidase (EC 3.5.1.-), encoded by YPC1. PMID 10702247, 18296751. MetaNetX MNXR126696. model.S(611,708) curated (PR #222)
- H2O + mannosylinositol phosphorylceramide B (C26) → ceramide-2 (C26) + mannose-1D-myo-inositol 1-phosphate in the endoplasmic reticulum. IPS phospholipase C (EC 3.1.4.-), encoded by ISC1. PMID 11006294, 18296751.
- ceramide-2 (C26) + H+ + NADPH + oxygen → ceramide-3 (C26) + H2O + NADP(+) in the endoplasmic reticulum. ceramide-3 synthase (26C) (EC 1.-.-.-), encoded by SCS7. PMID 18296751, 9368039. MetaNetX MNXR126669.
- ceramide-3 (C26) + H+ + NADPH + oxygen → ceramide-4 (C26) + H2O + NADP(+) in the endoplasmic reticulum. ceramide-4 synthase (26C) (EC 1.-.-.-), encoded by SCS7. PMID 18296751, 9368039. MetaNetX MNXR126671.
- ceramide-2 (C26) + H2O → cerotic acid + phytosphingosine in the endoplasmic reticulum. dihydroceramidase (EC 3.5.1.-), encoded by YDC1. PMID 10900202, 18296751. MetaNetX MNXR126694. model.S(611,300) curated (PR #222)
- H2O + mannosylinositol phosphorylceramide C (C24) → ceramide-3 (C24) + mannose-1D-myo-inositol 1-phosphate in the endoplasmic reticulum. IPS phospholipase C (EC 3.1.4.-), encoded by ISC1. PMID 11006294, 18296751.
- H2O + mannosylinositol phosphorylceramide C (C26) → ceramide-3 (C26) + mannose-1D-myo-inositol 1-phosphate in the endoplasmic reticulum. IPS phospholipase C (EC 3.1.4.-), encoded by ISC1. PMID 11006294, 18296751.
- H2O + mannosylinositol phosphorylceramide D (C24) → ceramide-4 (C24) + mannose-1D-myo-inositol 1-phosphate in the endoplasmic reticulum. IPS phospholipase C (EC 3.1.4.-), encoded by ISC1. PMID 11006294, 18296751.
- H2O + mannosylinositol phosphorylceramide D (C26) → ceramide-4 (C26) + mannose-1D-myo-inositol 1-phosphate in the endoplasmic reticulum. IPS phospholipase C (EC 3.1.4.-), encoded by ISC1. PMID 11006294, 18296751.
- H2O + inositol phosphomannosylinositol phosphoceramide A (C24) → ceramide-1 (C24) + mannose-(1D-myo-inositol 1-phosphate)2 in the endoplasmic reticulum. IPS phospholipase C (EC 3.1.4.-), encoded by ISC1. PMID 11006294, 18296751.
- H2O + inositol phosphomannosylinositol phosphoceramide A (C26) → ceramide-1 (C26) + mannose-(1D-myo-inositol 1-phosphate)2 in the endoplasmic reticulum. IPS phospholipase C (EC 3.1.4.-), encoded by ISC1. PMID 11006294, 18296751.
- H2O + inositol phosphomannosylinositol phosphoceramide B' (C24) → ceramide-2' (C24) + mannose-(1D-myo-inositol 1-phosphate)2 in the endoplasmic reticulum. IPS phospholipase C (EC 3.1.4.-), encoded by ISC1. PMID 11006294, 18296751.
- H2O + inositol phosphomannosylinositol phosphoceramide B' (C26) → ceramide-2' (C26) + mannose-(1D-myo-inositol 1-phosphate)2 in the endoplasmic reticulum. IPS phospholipase C (EC 3.1.4.-), encoded by ISC1. PMID 11006294, 18296751.
- H2O + inositol phosphomannosylinositol phosphoceramide B (C24) → ceramide-2 (C24) + mannose-(1D-myo-inositol 1-phosphate)2 in the endoplasmic reticulum. IPS phospholipase C (EC 3.1.4.-), encoded by ISC1. PMID 11006294, 18296751.
- H2O + inositol phosphomannosylinositol phosphoceramide B (C26) → ceramide-2 (C26) + mannose-(1D-myo-inositol 1-phosphate)2 in the endoplasmic reticulum. IPS phospholipase C (EC 3.1.4.-), encoded by ISC1. PMID 11006294, 18296751.
- H2O + inositol phosphomannosylinositol phosphoceramide C (C24) → ceramide-3 (C24) + mannose-(1D-myo-inositol 1-phosphate)2 in the endoplasmic reticulum. IPS phospholipase C (EC 3.1.4.-), encoded by ISC1. PMID 11006294, 18296751.
- H2O + inositol phosphomannosylinositol phosphoceramide C (C26) → ceramide-3 (C26) + mannose-(1D-myo-inositol 1-phosphate)2 in the endoplasmic reticulum. IPS phospholipase C (EC 3.1.4.-), encoded by ISC1. PMID 11006294, 18296751.
- H2O + inositol phosphomannosylinositol phosphoceramide D (C24) → ceramide-4 (C24) + mannose-(1D-myo-inositol 1-phosphate)2 in the endoplasmic reticulum. IPS phospholipase C (EC 3.1.4.-), encoded by ISC1. PMID 11006294, 18296751.
- H2O + inositol phosphomannosylinositol phosphoceramide D (C26) → ceramide-4 (C26) + mannose-(1D-myo-inositol 1-phosphate)2 in the endoplasmic reticulum. IPS phospholipase C (EC 3.1.4.-), encoded by ISC1. PMID 11006294, 18296751.
- H2O + inositol-P-ceramide A (C24) → 1D-myo-inositol 3-phosphate + ceramide-1 (C24) + 2 H+ in the mitochondrion. IPS phospholipase C (EC 3.1.4.-), encoded by ISC1. PMID 17880915, 18296751. model.S(606,481) curated (PR #222)
- H2O + inositol-P-ceramide A (C26) → 1D-myo-inositol 3-phosphate + ceramide-1 (C26) + 2 H+ in the mitochondrion. IPS phospholipase C (EC 3.1.4.-), encoded by ISC1. PMID 17880915, 18296751. model.S(606,482) curated (PR #222)
- H2O + inositol-P-ceramide B' (C24) → 1D-myo-inositol 3-phosphate + ceramide-2' (C24) + 2 H+ in the mitochondrion. IPS phospholipase C (EC 3.1.4.-), encoded by ISC1. PMID 17880915, 18296751. model.S(606,483) curated (PR #222)
- H2O + inositol-P-ceramide B' (C26) → 1D-myo-inositol 3-phosphate + ceramide-2' (C26) + 2 H+ in the mitochondrion. IPS phospholipase C (EC 3.1.4.-), encoded by ISC1. PMID 17880915, 18296751. model.S(606,484) curated (PR #222)
- H2O + inositol-P-ceramide B (C24) → 1D-myo-inositol 3-phosphate + ceramide-2 (C24) + 2 H+ in the mitochondrion. IPS phospholipase C (EC 3.1.4.-), encoded by ISC1. PMID 17880915, 18296751. model.S(606,485) curated (PR #222)
- H2O + inositol-P-ceramide B (C26) → 1D-myo-inositol 3-phosphate + ceramide-2 (C26) + 2 H+ in the mitochondrion. IPS phospholipase C (EC 3.1.4.-), encoded by ISC1. PMID 17880915, 18296751. model.S(606,486) curated (PR #222)
- H2O + inositol-P-ceramide C (C24) → 1D-myo-inositol 3-phosphate + ceramide-3 (C24) + 2 H+ in the mitochondrion. IPS phospholipase C (EC 3.1.4.-), encoded by ISC1. PMID 17880915, 18296751. model.S(606,487) curated (PR #222)
- H2O + inositol-P-ceramide C (C26) → 1D-myo-inositol 3-phosphate + ceramide-3 (C26) + 2 H+ in the mitochondrion. IPS phospholipase C (EC 3.1.4.-), encoded by ISC1. PMID 17880915, 18296751. model.S(606,488) curated (PR #222)
- H2O + inositol-P-ceramide D (C24) → 1D-myo-inositol 3-phosphate + ceramide-4 (C24) + 2 H+ in the mitochondrion. IPS phospholipase C (EC 3.1.4.-), encoded by ISC1. PMID 17880915, 18296751. model.S(606,489) curated (PR #222)
- H2O + inositol-P-ceramide D (C26) → 1D-myo-inositol 3-phosphate + ceramide-4 (C26) + 2 H+ in the mitochondrion. IPS phospholipase C (EC 3.1.4.-), encoded by ISC1. PMID 17880915, 18296751. model.S(606,490) curated (PR #222)
- H2O + mannosylinositol phosphorylceramide A (C24) → ceramide-1 (C24) + mannose-1D-myo-inositol 1-phosphate in the mitochondrion. IPS phospholipase C (EC 3.1.4.-), encoded by ISC1. PMID 17880915, 18296751.
- H2O + mannosylinositol phosphorylceramide A (C26) → ceramide-1 (C26) + mannose-1D-myo-inositol 1-phosphate in the mitochondrion. IPS phospholipase C (EC 3.1.4.-), encoded by ISC1. PMID 17880915, 18296751.
- H2O + mannosylinositol phosphorylceramide B' (C24) → ceramide-2' (C24) + mannose-1D-myo-inositol 1-phosphate in the mitochondrion. IPS phospholipase C (EC 3.1.4.-), encoded by ISC1. PMID 17880915, 18296751.
- H2O + mannosylinositol phosphorylceramide B' (C26) → ceramide-2' (C26) + mannose-1D-myo-inositol 1-phosphate in the mitochondrion. IPS phospholipase C (EC 3.1.4.-), encoded by ISC1. PMID 17880915, 18296751.
- H2O + mannosylinositol phosphorylceramide B (C24) → ceramide-2 (C24) + mannose-1D-myo-inositol 1-phosphate in the mitochondrion. IPS phospholipase C (EC 3.1.4.-), encoded by ISC1. PMID 17880915, 18296751.
- H2O + mannosylinositol phosphorylceramide B (C26) → ceramide-2 (C26) + mannose-1D-myo-inositol 1-phosphate in the mitochondrion. IPS phospholipase C (EC 3.1.4.-), encoded by ISC1. PMID 17880915, 18296751.
- H2O + mannosylinositol phosphorylceramide C (C24) → ceramide-3 (C24) + mannose-1D-myo-inositol 1-phosphate in the mitochondrion. IPS phospholipase C (EC 3.1.4.-), encoded by ISC1. PMID 17880915, 18296751.
- H2O + mannosylinositol phosphorylceramide C (C26) → ceramide-3 (C26) + mannose-1D-myo-inositol 1-phosphate in the mitochondrion. IPS phospholipase C (EC 3.1.4.-), encoded by ISC1. PMID 17880915, 18296751.
- H2O + mannosylinositol phosphorylceramide D (C24) → ceramide-4 (C24) + mannose-1D-myo-inositol 1-phosphate in the mitochondrion. IPS phospholipase C (EC 3.1.4.-), encoded by ISC1. PMID 17880915, 18296751.
- H2O + mannosylinositol phosphorylceramide D (C26) → ceramide-4 (C26) + mannose-1D-myo-inositol 1-phosphate in the mitochondrion. IPS phospholipase C (EC 3.1.4.-), encoded by ISC1. PMID 17880915, 18296751.
- H2O + inositol phosphomannosylinositol phosphoceramide A (C24) → ceramide-1 (C24) + mannose-(1D-myo-inositol 1-phosphate)2 in the mitochondrion. IPS phospholipase C (EC 3.1.4.-), encoded by ISC1. PMID 17880915, 18296751.
- H2O + inositol phosphomannosylinositol phosphoceramide A (C26) → ceramide-1 (C26) + mannose-(1D-myo-inositol 1-phosphate)2 in the mitochondrion. IPS phospholipase C (EC 3.1.4.-), encoded by ISC1. PMID 17880915, 18296751.
- H2O + inositol phosphomannosylinositol phosphoceramide B' (C24) → ceramide-2' (C24) + mannose-(1D-myo-inositol 1-phosphate)2 in the mitochondrion. IPS phospholipase C (EC 3.1.4.-), encoded by ISC1. PMID 17880915, 18296751.
- H2O + inositol phosphomannosylinositol phosphoceramide B' (C26) → ceramide-2' (C26) + mannose-(1D-myo-inositol 1-phosphate)2 in the mitochondrion. IPS phospholipase C (EC 3.1.4.-), encoded by ISC1. PMID 17880915, 18296751.
- H2O + inositol phosphomannosylinositol phosphoceramide B (C24) → ceramide-2 (C24) + mannose-(1D-myo-inositol 1-phosphate)2 in the mitochondrion. IPS phospholipase C (EC 3.1.4.-), encoded by ISC1. PMID 17880915, 18296751.
- H2O + inositol phosphomannosylinositol phosphoceramide B (C26) → ceramide-2 (C26) + mannose-(1D-myo-inositol 1-phosphate)2 in the mitochondrion. IPS phospholipase C (EC 3.1.4.-), encoded by ISC1. PMID 17880915, 18296751.
- H2O + inositol phosphomannosylinositol phosphoceramide C (C24) → ceramide-3 (C24) + mannose-(1D-myo-inositol 1-phosphate)2 in the mitochondrion. IPS phospholipase C (EC 3.1.4.-), encoded by ISC1. PMID 17880915, 18296751.
- H2O + inositol phosphomannosylinositol phosphoceramide C (C26) → ceramide-3 (C26) + mannose-(1D-myo-inositol 1-phosphate)2 in the mitochondrion. IPS phospholipase C (EC 3.1.4.-), encoded by ISC1. PMID 17880915, 18296751.
- H2O + inositol phosphomannosylinositol phosphoceramide D (C24) → ceramide-4 (C24) + mannose-(1D-myo-inositol 1-phosphate)2 in the mitochondrion. IPS phospholipase C (EC 3.1.4.-), encoded by ISC1. PMID 17880915, 18296751.
- H2O + inositol phosphomannosylinositol phosphoceramide D (C26) → ceramide-4 (C26) + mannose-(1D-myo-inositol 1-phosphate)2 in the mitochondrion. IPS phospholipase C (EC 3.1.4.-), encoded by ISC1. PMID 17880915, 18296751.
- H2O + inositol-P-ceramide A (C24) → 1D-myo-inositol 1-phosphate + ceramide-1 (C24) + 2 H+ in the endoplasmic reticulum. IPS phospholipase C (EC 3.1.4.-), encoded by ISC1. PMID 11006294, 18296751. model.S(602,511) curated (PR #222)
- H2O + inositol-P-ceramide A (C26) → 1D-myo-inositol 1-phosphate + ceramide-1 (C26) + 2 H+ in the endoplasmic reticulum. IPS phospholipase C (EC 3.1.4.-), encoded by ISC1. PMID 11006294, 18296751. model.S(602,512) curated (PR #222)
- H2O + inositol-P-ceramide B' (C24) → 1D-myo-inositol 1-phosphate + ceramide-2' (C24) + 2 H+ in the endoplasmic reticulum. IPS phospholipase C (EC 3.1.4.-), encoded by ISC1. PMID 11006294, 18296751. model.S(602,513) curated (PR #222)
- H2O + inositol-P-ceramide B' (C26) → 1D-myo-inositol 1-phosphate + ceramide-2' (C26) + 2 H+ in the endoplasmic reticulum. IPS phospholipase C (EC 3.1.4.-), encoded by ISC1. PMID 11006294, 18296751. model.S(602,514) curated (PR #222)
- H2O + inositol-P-ceramide B (C24) → 1D-myo-inositol 1-phosphate + ceramide-2 (C24) + 2 H+ in the endoplasmic reticulum. IPS phospholipase C (EC 3.1.4.-), encoded by ISC1. PMID 11006294, 18296751. model.S(602,515) curated (PR #222)
- H2O + inositol-P-ceramide B (C26) → 1D-myo-inositol 1-phosphate + ceramide-2 (C26) + 2 H+ in the endoplasmic reticulum. IPS phospholipase C (EC 3.1.4.-), encoded by ISC1. PMID 11006294, 18296751. model.S(602,516) curated (PR #222)
- H2O + inositol-P-ceramide C (C24) → 1D-myo-inositol 1-phosphate + ceramide-3 (C24) + 2 H+ in the endoplasmic reticulum. IPS phospholipase C (EC 3.1.4.-), encoded by ISC1. PMID 11006294, 18296751. model.S(602,517) curated (PR #222)
- H2O + inositol-P-ceramide C (C26) → 1D-myo-inositol 1-phosphate + ceramide-3 (C26) + 2 H+ in the endoplasmic reticulum. IPS phospholipase C (EC 3.1.4.-), encoded by ISC1. PMID 11006294, 18296751. model.S(602,518) curated (PR #222)
- H2O + inositol-P-ceramide D (C24) → 1D-myo-inositol 1-phosphate + ceramide-4 (C24) + 2 H+ in the endoplasmic reticulum. IPS phospholipase C (EC 3.1.4.-), encoded by ISC1. PMID 11006294, 18296751. model.S(602,519) curated (PR #222)
- H2O + inositol-P-ceramide D (C26) → 1D-myo-inositol 1-phosphate + ceramide-4 (C26) + 2 H+ in the endoplasmic reticulum. IPS phospholipase C (EC 3.1.4.-), encoded by ISC1. PMID 11006294, 18296751. model.S(602,520) curated (PR #222)
- H2O + NAD + 2-Propynal ⇌ 2 H+ + NADH + Propynoate in the cytoplasm. 2-Propyn-1-al:NAD+ oxidoreductase (EC 1.2.1.3), encoded by HFD1. KEGG R02940; MetaNetX MNXR107839. added after new annotation (PR #142)
- H2O + NAD + 3alpha,7alpha-Dihydroxy-5beta-cholestan-26-al ⇌ 2 H+ + NADH + 3alpha,7alpha-Dihydroxy-5beta-cholestanate in the cytoplasm. 3alpha,7alpha-Dihydroxy-5beta-cholestan-26-al:NAD+ oxidoreductase (EC 1.2.1.3), encoded by HFD1. KEGG R04506; MetaNetX MNXR108934. added after new annotation (PR #142)

Genes: SCS7, YDC1, ISC1, YPC1, HFD1

Subsystem: Sphingolipid metabolism